One subsystem of Gut microbiome atlas model msp_0274, a genome-scale metabolic model of Sellimonas intestinalis == Drancourtella massiliensis (metagenomic species pangenome msp_0274): 12 reactions.
The model file names no subsystems; reactions are grouped by the subsystem or pathway that their identifiers have in BiGG, VMH, KEGG or MetaCyc, so a group may be only a fragment of its pathway.

1. UDPglucuronate beta-D-glucuronosyltransferase(acceptor-unspecific), EC 2.4.1.17
   UDPglucuronate + Estrone <-> UDP + Estrone glucuronide  (cytosol)

2. UDPglucuronate beta-D-glucuronosyltransferase(acceptor-unspecific), EC 2.4.1.17
   UDPglucuronate + Androsterone <-> UDP + Androsterone glucuronide  (cytosol)

3. UDPglucuronate beta-D-glucuronosyltransferase(acceptor-unspecific), EC 2.4.1.17
   UDPglucuronate + Testosterone <-> UDP + Testosterone glucuronide  (cytosol)

4. UDPglucuronate beta-D-glucuronosyltransferase(acceptor-unspecific), EC 2.4.1.17
   UDPglucuronate + Estradiol <-> UDP + Estradiol-17beta 3-glucuronide  (cytosol)

5. UDPglucuronate beta-D-glucuronosyltransferase(acceptor-unspecific), EC 2.4.1.17
   UDPglucuronate + Etiocholan-3alpha-ol-17-one <-> UDP + Etiocholan-3alpha-ol-17-one 3-glucuronide  (cytosol)

6. UDPglucuronate beta-D-glucuronosyltransferase(acceptor-unspecific), EC 2.4.1.17
   UDPglucuronate + 2-Methoxyestrone <-> UDP + 2-Methoxyestrone 3-glucuronide  (cytosol)

7. UDPglucuronate beta-D-glucuronosyltransferase(acceptor-unspecific), EC 2.4.1.17
   UDPglucuronate + 2-Methoxyestradiol-17beta <-> UDP + 2-Methoxy-estradiol-17beta 3-glucuronide  (cytosol)

8. UDPglucuronate beta-D-glucuronosyltransferase(acceptor-unspecific), EC 2.4.1.17
   UDPglucuronate + Estriol <-> UDP + 16-Glucuronide-estriol  (cytosol)

9. Cortolone:NAD+ oxidoreductase, EC 1.1.1.53
   NADH + H+ + Urocortisone -> NAD + Cortolone  (cytosol)

10. Cortol:NAD+ oxidoreductase, EC 1.1.1.53
   NADH + H+ + Urocortisol -> NAD + Cortol  (cytosol)

11. 3alpha,20alpha,21-Trihydroxy-5beta-pregnane-11-one:NAD+, EC 1.1.1.53
   NADH + H+ + 5beta-Pregnane-3alpha,21-diol-11,20-dione -> NAD + 3alpha,20alpha,21-Trihydroxy-5beta-pregnane-11-one  (cytosol)

12. Pregnanediol:NAD+ oxidoreductase, EC 1.1.1.53
   NADH + H+ + 3alpha-Hydroxy-5beta-pregnane-20-one -> NAD + Diol  (cytosol)

Subsystem: Steroid hormone biosynthesis